Taurine and hypotaurine metabolism - Hymenobacter sp. DG25A
KEGG pathway hye00430
Organism: Hymenobacter sp. DG25A (Prokaryotes > Bacteria > Bacteroidota > Hymenobacter)
Derived from the reference map by orthology, which does not show that the pathway is active here.
Class: Metabolism > Metabolism of other amino acids

[Phosphate acetyltransferase-acetate kinase pathway, acetyl-CoA => acetate (module M00579, complete in this genome)]
(1) Acetyl-CoA <=> Acetyl phosphate. Acetyl-CoA + Orthophosphate <=> CoA + Acetyl phosphate (R00230, EC 2.3.1.8). Catalysed by phosphate acetyltransferase: AM218_09680.
(2) Acetyl phosphate <=> Acetate. ATP + Acetate <=> ADP + Acetyl phosphate (R00315, EC 2.7.2.1). Catalysed by acetate kinase: AM218_09685.

[Further reactions]
  Taurine => 5-L-Glutamyl-taurine. (5-L-Glutamyl)-peptide + Taurine <=> Peptide + 5-L-Glutamyl-taurine (R01687, EC 2.3.2.2). Catalysed by gamma-glutamyltranspeptidase / glutathione hydrolase: AM218_02980.
  L-Alanine <=> Pyruvate. L-Alanine + NAD+ + H2O <=> Pyruvate + Ammonia + NADH + H+ (R00396, EC 1.4.1.1). Catalysed by alanine dehydrogenase: AM218_07090, AM218_08320.

[Modules complete in this genome]
  Phosphate acetyltransferase-acetate kinase pathway, acetyl-CoA => acetate (M00579)
